One subsystem of output_pathwaytools_CFT073 (PaulineGHG/aucomana), a genome-scale metabolic model of an organism or community that the file does not name: 5 reactions and 5 genes.

reaction | equation | compartment | EC | gene rule | PMID
NADH pyrophosphatase | NAD+ + H2O => AMP + β-nicotinamide D-ribonucleotide + 2 H+ | cytosol | - | c4953 | -
Pyrazinamidase/nicotinamidase | H2O + nicotinamide => ammonium + nicotinate | cytosol | - | c2172 | -
Nicotinate phosphoribosyltransferase | nicotinate + ATP + 5-phospho-α-D-ribose 1-diphosphate + H2O => β-nicotinate D-ribonucleotide + diphosphate + ADP + phosphate | cytosol | - | c1073 | -
Nicotinate-nucleotide adenylyltransferase | β-nicotinate D-ribonucleotide + ATP + H+ => nicotinate adenine dinucleotide + diphosphate | cytosol | - | c0730 | -
NH(3)-dependent NAD(+) synthetase | ATP + L-glutamine + nicotinate adenine dinucleotide + H2O => H+ + L-glutamate + AMP + diphosphate + NAD+ | cytosol | - | c2139 | -

Genes: c2139, c4953, c0730, c2172, c1073

Subsystem: pyridine nucleotide cycling (plants)